Lactobacillus vaccinostercus DSM 20634 (Tjmoutinho/Lactobacillus): Naphthalene degradation
Organism: Paucilactobacillus vaccinostercus DSM 20634
7 reactions and 10 genes.
The model file names no subsystems; reactions are grouped by the subsystem or pathway that their identifiers have in BiGG, VMH, KEGG or MetaCyc, so a group may be only a fragment of its pathway.

reaction | equation | compartment | EC | gene rule | PMID
rxn04723_c: rxn04723 | H2O + NAD + 3-Methylsalicylaldehyde ⇌ NADH + 2 H+ + 3-Methylsalicylate | cytosol | 1.2.1.- | 1423813_._3_._peg_._1273 or 1423813_._3_._peg_._1723 | -
rxn04736_c: (2-naphthyl)methanol:NAD+ oxidoreductase | NAD + (2-Naphthyl)methanol ⇌ NADH + H+ + 2-Naphthaldehyde | cytosol | 1.1.1.1 | 1423813_._3_._peg_._1025 or 1423813_._3_._peg_._1437 or 1423813_._3_._peg_._1963 or 1423813_._3_._peg_._2184 or 1423813_._3_._peg_._2402 or 1423813_._3_._peg_._304 or 1423813_._3_._peg_._350 or 1423813_._3_._peg_._900 | -
rxn04737_c: rxn04737 | H2O + NAD + 2-Naphthaldehyde ⇌ NADH + 2 H+ + 2-Naphthoic acid | cytosol | 1.2.1.- | 1423813_._3_._peg_._1273 or 1423813_._3_._peg_._1723 | -
rxn02107_c: salicylaldehyde:NAD+ oxidoreductase | H2O + NAD + Salicylaldehyde ⇌ NADH + 2 H+ + SALC | cytosol | 1.2.1.-, 1.2.1.65 | 1423813_._3_._peg_._1273 or 1423813_._3_._peg_._1723 | -
rxn04726_c: 1-hydroxymethylnaphthalene:NAD+ oxidoreductase | NAD + 1-Naphthalenemethanol ⇌ NADH + H+ + 1-Naphthaldehyde | cytosol | 1.1.1.1 | 1423813_._3_._peg_._1025 or 1423813_._3_._peg_._1437 or 1423813_._3_._peg_._1963 or 1423813_._3_._peg_._2184 or 1423813_._3_._peg_._2402 or 1423813_._3_._peg_._304 or 1423813_._3_._peg_._350 or 1423813_._3_._peg_._900 | -
rxn04727_c: rxn04727 | H2O + NAD + 1-Naphthaldehyde ⇌ NADH + 2 H+ + 1-Naphthoic acid | cytosol | 1.2.1.- | 1423813_._3_._peg_._1273 or 1423813_._3_._peg_._1723 | -
rxn04744_c: rxn04744 | H2O + NAD + 4-Hydroxymethylsalicylaldehyde ⇌ NADH + 2 H+ + 4-Hydroxymethylsalicylate | cytosol | 1.2.1.- | 1423813_._3_._peg_._1273 or 1423813_._3_._peg_._1723 | -